Cardiolipin Biosynthesis CL(10:0/a-13:0/22:0/i-24:0) (SMP0179327, PW181019)

Organism: Homo sapiens
Category: Metabolite Pathway / Metabolic

Summary:
Cardiolipin (CL) is an important component of the inner mitochondrial membrane where it constitutes about 20% of the total lipid composition. It is essential for the optimal function of numerous enzymes that are involved in mitochondrial energy metabolism (Wikipedia). Cardiolipin biosynthesis occurs mainly in the mitochondria, but there also exists an alternative synthesis route for CDP-diacylglycerol that takes place in the endoplasmic reticulum. This second route may supplement this pathway. All membrane-localized enzymes are coloured dark green in the image. First, dihydroxyacetone phosphate (or glycerone phosphate) from glycolysis is used by the cytosolic enzyme glycerol-3-phosphate dehydrogenase [NAD(+)] to synthesize sn-glycerol 3-phosphate. Second, the mitochondrial outer membrane enzyme glycerol-3-phosphate acyltransferase esterifies an acyl-group to the sn-1 position of sn-glycerol 3-phosphate to form 1-acyl-sn-glycerol 3-phosphate (lysophosphatidic acid or LPA). Third, the enzyme 1-acyl-sn-glycerol-3-phosphate acyltransferase converts LPA into phosphatidic acid (PA or 1,2-diacyl-sn-glycerol 3-phosphate) by esterifying an acyl-group to the sn-2 position of the glycerol backbone. PA is then transferred to the inner mitochondrial membrane to continue cardiolipin synthesis. Fourth, magnesium-dependent phosphatidate cytidylyltransferase catalyzes the conversion of PA into CDP-diacylglycerol. Fifth, CDP-diacylglycerol--glycerol-3-phosphate 3-phosphatidyltransferase synthesizes phosphatidylglycerophosphate (PGP). Sixth, phosphatidylglycerophosphatase and protein-tyrosine phosphatase dephosphorylates PGP to form phosphatidylglycerol (PG). Last, cardiolipin synthase catalyzes the synthesis of cardiolipin by transferring a phosphatidyl group from a second CDP-diacylglycerol to PG. It requires a divalent metal cation cofactor.

References:
PMID 16678169, PMID 21173190, PMID 22409430, PMID 16460752, PMID 24549054, PMID 7772607, PMID 14702039, PMID 17974005